One subsystem of AGORA2 Campylobacter jejuni subsp jejuni P854, a genome-scale metabolic model of Campylobacter jejuni subsp jejuni P854, version 2.01: 40 reactions and 26 genes.

1. Adenylate Kinase, EC 2.7.4.3
   AMP + ATP ⇌ 2 ADP  (cytosol)
   Genes: IB90_RS05305 or WP_044261212.1
   Rhea 12976; KEGG R00127; MetaNetX MNXR95450

2. adenylate kinase (Inorganic triphosphate), EC 2.7.4.3
   AMP + triphosphate(5-) ⇌ ADP + Diphosphate  (cytosol)
   Genes: WP_044261212.1 or IB90_RS05305
   MetaNetX MNXR480

3. Adenosine Kinase, EC 2.7.1.20, 2.7.1.74
   Adenosine + ATP → ADP + AMP + H+  (cytosol)
   Genes: WP_002860686.1 or IB90_RS00865
   Rhea 20827; KEGG R00185; MetaNetX MNXR95456

4. Adenylosuccinate Synthase, EC 6.3.4.4
   L-aspartate + GTP + IMP → N6-(1,2-Dicarboxyethyl)-AMP + GDP + 2 H+ + phosphate  (cytosol)
   Genes: WP_002855302.1 or IB90_RS01020
   Rhea 15756; KEGG R01135; MetaNetX MNXR95495

5. 3, 5-Bisphosphate Nucleotidase, EC 3.1.3.7, 3.1.3.97
   H2O + adenosine 3,5-bismonophosphate(4-) → AMP + phosphate  (cytosol)
   Genes: IB90_RS08615
   Rhea 10043; KEGG R00188; MetaNetX MNXR96321

6. Cytidylate Kinase (CMP), EC 2.7.4.14, 2.7.4.25
   ATP + CMP ⇌ ADP + CDP  (cytosol)
   Rhea 11603; KEGG R00512; MetaNetX MNXR97047

7. Nucleoside-Diphosphate Kinase (ATP:CDP), EC 2.7.4.6
   ATP + CDP ⇌ ADP + CTP  (cytosol)
   Genes: IB90_RS04515 or WP_002858685.1
   Rhea 25240; KEGG R00570; MetaNetX MNXR101936

8. dCTP deaminase, EC 3.5.4.13
   CTP + H2O + H+ → Ammonium + UTP  (cytosol)
   Genes: WP_002854086.1 or IB90_RS09550
   MetaNetX MNXR82167

9. CTP Synthase (NH3), EC 6.3.4.2
   ATP + Ammonium + UTP → ADP + CTP + 2 H+ + phosphate  (cytosol)
   Genes: IB90_RS08995 or (WP_044261192.1 or IB90_RS05190)
   Rhea 16600; KEGG R00571; MetaNetX MNXR96944

10. Nucleoside-Diphosphate Kinase (ATP:UDP), EC 2.7.4.6
   ATP + UDP ⇌ ADP + UTP  (cytosol)
   Genes: IB90_RS04515 or WP_002858685.1
   Rhea 25101; KEGG R00156; MetaNetX MNXR101935

11. Ribonucleoside-Diphosphate Reductase (CDP), EC 1.17.4.1
   CDP + Reduced thioredoxin → dCDP + H2O + Oxidized thioredoxin  (cytosol)
   Genes: IB90_RS03070 or IB90_RS08980
   KEGG R02024; MetaNetX MNXR104064

12. Nucleoside-Diphosphate Kinase (ATP:dCDP), EC 2.7.4.6
   ATP + dCDP ⇌ ADP + dCTP  (cytosol)
   Genes: IB90_RS04515 or WP_002858685.1
   Rhea 27681; KEGG R02326; MetaNetX MNXR101939

13. dCTP deaminase, EC 3.5.4.13
   dCTP + H2O + H+ → dUTP + Ammonium  (cytosol)
   Genes: IB90_RS09550 or WP_002854086.1
   Rhea 22683; KEGG R02325; MetaNetX MNXR97201

14. Nucleoside-Diphosphate Kinase (ATP:dUDP), EC 2.7.4.6
   ATP + dUDP ⇌ ADP + dUTP  (cytosol)
   Genes: IB90_RS04515 or WP_002858685.1
   Rhea 28585; KEGG R02331; MetaNetX MNXR101938

15. Deoxyguanylate Kinase (dGMP:ATP), EC 2.7.4.12, 2.7.4.13, 2.7.4.8
   ATP + dGMP ⇌ ADP + dGDP  (cytosol)
   Genes: (WP_002889245.1 or IB90_RS03820) or (WP_002889245.1 or IB90_RS03820)
   Rhea 12700; KEGG R02090; MetaNetX MNXR97320

16. Nucleoside-Diphosphate Kinase (ATP:dGDP), EC 2.7.4.6
   ATP + dGDP ⇌ ADP + dGTP  (cytosol)
   Genes: IB90_RS04515 or WP_002858685.1
   Rhea 27693; KEGG R01857; MetaNetX MNXR96118

17. Deoxyuridine Phosphorylase, EC 2.4.2.1, 2.4.2.2, 2.4.2.3, 2.4.2.4
   Deoxyuridine + phosphate ⇌ 2-Deoxy-D-ribose 1-phosphate + uracil  (cytosol)
   Genes: WP_044261774.1
   Rhea 22827; KEGG R02484; MetaNetX MNXR97818

18. IMP Dehydrogenase, EC 1.1.1.205
   H2O + IMP + NAD+ → H+ + NADH + Xanthosine 5-phosphate  (cytosol)
   Genes: IB90_RS01640 or WP_038401406.1
   Rhea 11711; KEGG R01130; MetaNetX MNXR100830

19. GMP Synthase, EC 6.3.5.2
   ATP + L-glutamine + H2O + Xanthosine 5-phosphate → AMP + L-glutamate + GMP + 2 H+ + Diphosphate  (cytosol)
   Rhea 11683; KEGG R01231; MetaNetX MNXR100384

20. Guanylate Kinase (GMP:ATP), EC 2.7.4.8
   ATP + GMP ⇌ ADP + GDP  (cytosol)
   Genes: (WP_002889245.1 or IB90_RS03820) or (WP_002889245.1 or IB90_RS03820)
   Rhea 20783; KEGG R00332; MetaNetX MNXR100144

21. guanylate kinase (GMPdATP), EC 2.7.4.8
   dATP + GMP ⇌ dADP + GDP  (cytosol)
   Genes: IB90_RS03820 or WP_002889245.1
   MetaNetX MNXR69139

22. Nucleoside-Diphosphate Kinase (ATP:dADP), EC 2.7.4.6
   ATP + dADP ⇌ ADP + dATP  (cytosol)
   Genes: IB90_RS04515 or WP_002858685.1
   Rhea 27677; KEGG R01137; MetaNetX MNXR101940

23. ATP:AMP Phosphotransferase Ec:2.7.4.11
   ATP + dAMP(2-) ⇌ ADP + dADP  (cytosol)
   Genes: IB90_RS05305 or WP_044261212.1
   MetaNetX MNXR68634

24. Nucleoside-Diphosphate Kinase (ATP:GDP), EC 2.7.4.6
   ATP + GDP ⇌ ADP + GTP  (cytosol)
   Genes: IB90_RS04515 or WP_002858685.1
   Rhea 27689; KEGG R00330; MetaNetX MNXR96119

25. Nucleoside-Diphosphate Kinase (ATP:DIDP), EC 2.7.4.6
   ATP + dIDP ⇌ ADP + dITP(4-)  (cytosol)
   Genes: WP_002858685.1
   Rhea 30942; KEGG R03530; MetaNetX MNXR101934

26. Nucleoside-Diphosphate Kinase (ATP:IDP), EC 2.7.4.6
   ATP + IDP(3-) ⇌ ADP + ITP(3-)  (cytosol)
   Genes: IB90_RS04515 or WP_002858685.1
   Rhea 30350; KEGG R00722; MetaNetX MNXR101941

27. ATP:nucleoside-phosphate phosphotransferase
   ATP + Nucleoside phosphate ⇌ ADP + Nucleoside diphosphate  (cytosol)
   Genes: WP_002889245.1 or IB90_RS03820

28. guanosine-3,5-bis(diphosphate) 3-diphosphatase, EC 3.1.7.2
   H2O + Guanosine 3,5-bis(diphosphate) → GDP + Diphosphate  (cytosol)
   Genes: IB90_RS07180
   MetaNetX MNXR69771

29. Purine-Nucleoside Phosphorylase (Adenosine), EC 2.4.2.1
   Adenosine + phosphate ⇌ Adenine + alpha-D-Ribose 1-phosphate  (cytosol)
   Genes: WP_044261774.1
   Rhea 27645; KEGG R01561; MetaNetX MNXR103343

30. Purine-Nucleoside Phosphorylase (Xanthosine), EC 2.4.2.-, 2.4.2.1
   phosphate + xanthosine ⇌ alpha-D-Ribose 1-phosphate + Xanthine  (cytosol)
   Genes: WP_044261774.1
   Rhea 27641; KEGG R02297; MetaNetX MNXR103349

31. Ribonucleoside-Diphosphate Reductase (ADP), EC 1.17.4.1
   ADP + Reduced thioredoxin → dADP + H2O + Oxidized thioredoxin  (cytosol)
   Genes: IB90_RS03070 or IB90_RS08980
   KEGG R02017; MetaNetX MNXR104060

32. Ribonucleoside-Diphosphate Reductase (GDP), EC 1.17.4.1
   GDP + Reduced thioredoxin → dGDP + H2O + Oxidized thioredoxin  (cytosol)
   Genes: IB90_RS03070 or IB90_RS08980
   KEGG R02019; MetaNetX MNXR104062

33. Ribonucleoside-Diphosphate Reductase (UDP), EC 1.17.4.1
   Reduced thioredoxin + UDP → dUDP + H2O + Oxidized thioredoxin  (cytosol)
   Genes: IB90_RS03070 or IB90_RS08980
   KEGG R02018; MetaNetX MNXR104066

34. ATP:dUMP Phosphotransferase, EC 3.2.1.18
   ATP + dUMP ⇌ ADP + dUDP  (cytosol)
   Genes: (IB90_RS03820 or WP_002889245.1) or WP_044260567.1
   MetaNetX MNXR70065

35. Sulfate Adenylyltransferase, EC 2.7.7.4
   ATP + H+ + sulfate → 5-adenylyl sulfate(2-) + Diphosphate  (cytosol)
   Genes: WP_002881429.1
   KEGG R00529; MetaNetX MNXR104240

36. Thymidylate Synthase, EC 2.1.1.45
   dUMP + 5,10-Methylenetetrahydrofolate → 7,8-Dihydrofolate + dTMP  (cytosol)
   KEGG R02101; MetaNetX MNXR104889

37. DTMP Kinase, EC 2.7.4.12, 2.7.4.13, 2.7.4.9
   ATP + dTMP → ADP + dTDP  (cytosol)
   Genes: IB90_RS02180 or WP_044260567.1
   Rhea 13520; KEGG R02094; MetaNetX MNXR97804

38. Nucleoside-Diphosphate Kinase (ATP:dTDP), EC 2.7.4.6
   ATP + dTDP ⇌ ADP + dTTP  (cytosol)
   Genes: IB90_RS04515 or WP_002858685.1
   Rhea 27685; KEGG R02093; MetaNetX MNXR101937

39. UMP Kinase, EC 2.7.4.14, 2.7.4.22, 2.7.4.4
   ATP + UMP ⇌ ADP + UDP  (cytosol)
   Genes: (IB90_RS05305 or WP_044261212.1) or (WP_002889245.1 or IB90_RS03820)
   KEGG R00158; MetaNetX MNXR105118

40. Guanosine Aminohydrolase, EC 3.5.4.15
   Guanosine + H2O + H+ ⇌ Ammonium + xanthosine  (cytosol)
   Genes: IB90_RS08205
   KEGG R02145; MetaNetX MNXR105466

Genes: IB90_RS05305, WP_044261212.1, WP_002860686.1, IB90_RS00865, WP_002855302.1, IB90_RS01020, IB90_RS08615, IB90_RS08995, WP_044261192.1, IB90_RS05190, IB90_RS09550, WP_002854086.1, WP_002889245.1, IB90_RS03820, IB90_RS02180, WP_044260567.1, WP_044261774.1, IB90_RS01640, WP_038401406.1, IB90_RS04515, WP_002858685.1, IB90_RS07180, IB90_RS03070, IB90_RS08980, WP_002881429.1, IB90_RS08205

Subsystem: Nucleotide interconversion